Pathway: Metabolic pathways - Salmonella enterica subsp. enterica serovar Enteritidis EC20090531 (part 3 of 10)
KEGG pathway senq01100
Organism: Salmonella enterica subsp. enterica serovar Enteritidis EC20090531 (Prokaryotes > Bacteria > Enterobacteria > Salmonella)
Genes are placed on KEGG's reference pathway by orthology. The organism may not use every step.

## Riboflavin biosynthesis, plants and bacteria, GTP => riboflavin/FMN/FAD (module M00125, complete in this genome)
1) GTP <=> 2,5-Diamino-6-(5-phospho-D-ribosylamino)pyrimidin-4(3H)-one. GTP + 4 H2O <=> Formate + 2,5-Diamino-6-(5-phospho-D-ribosylamino)pyrimidin-4(3H)-one + 2 Orthophosphate (R00425, EC 3.5.4.25). Catalysed by GTP cyclohydrolase II: ribA (AU40_07685).
2) 2,5-Diamino-6-(5-phospho-D-ribosylamino)pyrimidin-4(3H)-one <=> 5-Amino-6-(5'-phosphoribosylamino)uracil. 2,5-Diamino-6-(5-phospho-D-ribosylamino)pyrimidin-4(3H)-one + H2O <=> 5-Amino-6-(5'-phosphoribosylamino)uracil + Ammonia (R03459, EC 3.5.4.26). Catalysed by diaminohydroxyphosphoribosylaminopyrimidine deaminase / 5-amino-6-(5-phosphoribosylamino)uracil reductase: ribD (AU40_02255).
3) 5-Amino-6-(5'-phosphoribosylamino)uracil <=> 5-Amino-6-(5'-phospho-D-ribitylamino)uracil. 5-Amino-6-(5'-phospho-D-ribitylamino)uracil + NADP+ <=> 5-Amino-6-(5'-phosphoribosylamino)uracil + NADPH + H+ (R03458, EC 1.1.1.193). Catalysed by diaminohydroxyphosphoribosylaminopyrimidine deaminase / 5-amino-6-(5-phosphoribosylamino)uracil reductase: ribD.
4) 5-Amino-6-(5'-phospho-D-ribitylamino)uracil <=> 5-Amino-6-(1-D-ribitylamino)uracil. 5-Amino-6-(5'-phospho-D-ribitylamino)uracil + H2O <=> 5-Amino-6-(1-D-ribitylamino)uracil + Orthophosphate (R07280, EC 3.1.3.104). Catalysed by FMN hydrolase / 5-amino-6-(5-phospho-D-ribitylamino)uracil phosphatase: AU40_04695; FMN hydrolase / 5-amino-6-(5-phospho-D-ribitylamino)uracil phosphatase: AU40_21600.
5) New starting compound: D-Ribulose 5-phosphate <=> L-3,4-Dihydroxybutan-2-one 4-phosphate. D-Ribulose 5-phosphate <=> L-3,4-Dihydroxybutan-2-one 4-phosphate + Formate (R07281, EC 4.1.99.12). Catalysed by 3,4-dihydroxy 2-butanone 4-phosphate synthase: ribB (AU40_17410).
6) 5-Amino-6-(1-D-ribitylamino)uracil + L-3,4-Dihydroxybutan-2-one 4-phosphate <=> 6,7-Dimethyl-8-(D-ribityl)lumazine. 5-Amino-6-(1-D-ribitylamino)uracil + L-3,4-Dihydroxybutan-2-one 4-phosphate <=> 6,7-Dimethyl-8-(D-ribityl)lumazine + 2 H2O + Orthophosphate (R04457, EC 2.5.1.78). Catalysed by 6,7-dimethyl-8-ribityllumazine synthase: ribH (AU40_02260).
7) 6,7-Dimethyl-8-(D-ribityl)lumazine <=> Riboflavin. 2 6,7-Dimethyl-8-(D-ribityl)lumazine <=> Riboflavin + 5-Amino-6-(1-D-ribitylamino)uracil (R00066, EC 2.5.1.9). Catalysed by riboflavin synthase: AU40_09390.
8) Riboflavin <=> FMN. ATP + Riboflavin <=> ADP + FMN (R00549, EC 2.7.1.26). Catalysed by riboflavin kinase / FMN adenylyltransferase: AU40_00245.
9) FMN <=> FAD. ATP + FMN <=> Diphosphate + FAD (R00161, EC 2.7.7.2). Catalysed by riboflavin kinase / FMN adenylyltransferase: AU40_00245.

## Menaquinone biosynthesis, chorismate (+ polyprenyl-PP) => menaquinol (module M00116, complete in this genome)
1) Chorismate <=> Isochorismate (R01717, EC 5.4.4.2). Catalysed by isochorismate synthase: AU40_03175; menaquinone-specific isochorismate synthase: AU40_12975.
2) Isochorismate <=> 2-Succinyl-5-enolpyruvyl-6-hydroxy-3-cyclohexene-1-carboxylate. Isochorismate + 2-Oxoglutarate <=> 2-Succinyl-5-enolpyruvyl-6-hydroxy-3-cyclohexene-1-carboxylate + CO2 (R08165, EC 2.2.1.9). Catalysed by 2-succinyl-5-enolpyruvyl-6-hydroxy-3-cyclohexene-1-carboxylate synthase: AU40_12970.
3) 2-Succinyl-5-enolpyruvyl-6-hydroxy-3-cyclohexene-1-carboxylate <=> (1R,6R)-6-Hydroxy-2-succinylcyclohexa-2,4-diene-1-carboxylate. 2-Succinyl-5-enolpyruvyl-6-hydroxy-3-cyclohexene-1-carboxylate <=> (1R,6R)-6-Hydroxy-2-succinylcyclohexa-2,4-diene-1-carboxylate + Pyruvate (R08166, EC 4.2.99.20). Catalysed by 2-succinyl-6-hydroxy-2,4-cyclohexadiene-1-carboxylate synthase: AU40_12965.
4) (1R,6R)-6-Hydroxy-2-succinylcyclohexa-2,4-diene-1-carboxylate <=> 2-Succinylbenzoate. 2-Succinylbenzoate + H2O <=> (1R,6R)-6-Hydroxy-2-succinylcyclohexa-2,4-diene-1-carboxylate (R04031, EC 4.2.1.113). Catalysed by o-succinylbenzoate synthase: AU40_12955.
5) 2-Succinylbenzoate <=> 2-Succinylbenzoyl-CoA. ATP + 2-Succinylbenzoate + CoA <=> AMP + Diphosphate + 2-Succinylbenzoyl-CoA (R04030, EC 6.2.1.26). Catalysed by o-succinylbenzoate---CoA ligase: AU40_12950.
6) 2-Succinylbenzoyl-CoA <=> 1,4-Dihydroxy-2-naphthoyl-CoA. 2-Succinylbenzoyl-CoA <=> 1,4-Dihydroxy-2-naphthoyl-CoA + H2O (R07263, EC 4.1.3.36). Catalysed by naphthoate synthase: AU40_12960.
7) 1,4-Dihydroxy-2-naphthoyl-CoA <=> 1,4-Dihydroxy-2-naphthoate. 1,4-Dihydroxy-2-naphthoyl-CoA + H2O <=> 1,4-Dihydroxy-2-naphthoate + CoA (R07262, EC 3.1.2.28). Catalysed by 1,4-dihydroxy-2-naphthoyl-CoA hydrolase: AU40_09700.
8) 1,4-Dihydroxy-2-naphthoate + all-trans-Polyprenyl diphosphate <=> Demethylmenaquinol. all-trans-Polyprenyl diphosphate + 1,4-Dihydroxy-2-naphthoate <=> Demethylmenaquinol + Diphosphate + CO2 (R10757, EC 2.5.1.74). Catalysed by 1,4-dihydroxy-2-naphthoate polyprenyltransferase: AU40_22415.
9) Demethylmenaquinol <=> Menaquinol. Demethylmenaquinol + S-Adenosyl-L-methionine <=> Menaquinol + S-Adenosyl-L-homocysteine (R09736, EC 2.1.1.163). Catalysed by demethylmenaquinone methyltransferase / 2-methoxy-6-polyprenyl-1,4-benzoquinol methylase: ubiE (AU40_21725).

## Ubiquinone biosynthesis, prokaryotes, chorismate (+ polyprenyl-PP) => ubiquinol (module M00117, complete in this genome)
1) Chorismate <=> 4-Hydroxybenzoate. 4-Hydroxybenzoate + Pyruvate <=> Chorismate (R01302, EC 4.1.3.40). Catalysed by chorismate lyase: ubiC (AU40_23145).
2) 4-Hydroxybenzoate + all-trans-Polyprenyl diphosphate <=> 4-Hydroxy-3-polyprenylbenzoate. all-trans-Polyprenyl diphosphate + 4-Hydroxybenzoate <=> 4-Hydroxy-3-polyprenylbenzoate + Diphosphate (R05000, EC 2.5.1.39). Catalysed by 4-hydroxybenzoate polyprenyltransferase: ubiA (AU40_23150).
3) 4-Hydroxy-3-polyprenylbenzoate <=> 2-Polyprenylphenol. 2-Polyprenylphenol + CO2 <=> 4-Hydroxy-3-polyprenylbenzoate (R04985, EC 4.1.1.98). Catalysed by 4-hydroxy-3-polyprenylbenzoate decarboxylase: AU40_21765; flavin prenyltransferase: AU40_13250, AU40_15785.
4) 2-Polyprenylphenol <=> 2-Polyprenyl-6-hydroxyphenol. 2-Polyprenylphenol + NADPH + H+ + Oxygen <=> 2-Polyprenyl-6-hydroxyphenol + NADP+ + H2O (R08768, EC 1.14.13.240). Catalysed by 2-polyprenylphenol 6-hydroxylase: AU40_16605.
5) 2-Polyprenyl-6-hydroxyphenol <=> 2-Polyprenyl-6-methoxyphenol. 2-Polyprenyl-6-hydroxyphenol + S-Adenosyl-L-methionine <=> 2-Polyprenyl-6-methoxyphenol + S-Adenosyl-L-homocysteine (R08769, EC 2.1.1.222). Catalysed by 2-polyprenyl-6-hydroxyphenyl methylase / 3-demethylubiquinone-9 3-methyltransferase: AU40_12790.
6) 2-Polyprenyl-6-methoxyphenol <=> 2-Methoxy-6-all-trans-polyprenyl-1,4-benzoquinol. 2-Polyprenyl-6-methoxyphenol + Oxygen <=> 2-Methoxy-6-all-trans-polyprenyl-1,4-benzoquinol + H2O (R12658, EC 1.14.13.-). Catalysed by 2-octaprenyl-6-methoxyphenol hydroxylase: AU40_16610.
7) 2-Methoxy-6-all-trans-polyprenyl-1,4-benzoquinol <=> 5-Methoxy-2-methyl-3-(all-trans-polyprenyl)benzene-1,4-diol. S-Adenosyl-L-methionine + 2-Methoxy-6-all-trans-polyprenyl-1,4-benzoquinol <=> S-Adenosyl-L-homocysteine + 5-Methoxy-2-methyl-3-(all-trans-polyprenyl)benzene-1,4-diol (R09737, EC 2.1.1.201). Catalysed by demethylmenaquinone methyltransferase / 2-methoxy-6-polyprenyl-1,4-benzoquinol methylase: ubiE.
8) 5-Methoxy-2-methyl-3-(all-trans-polyprenyl)benzene-1,4-diol <=> 3-Demethylubiquinol. 5-Methoxy-2-methyl-3-(all-trans-polyprenyl)benzene-1,4-diol + Reduced acceptor + Oxygen <=> 3-Demethylubiquinol + Acceptor + H2O (R12067, EC 1.14.99.60). Catalysed by 3-demethoxyubiquinol 3-hydroxylase: ubiF (AU40_03610).
9) 3-Demethylubiquinol <=> Ubiquinol. S-Adenosyl-L-methionine + 3-Demethylubiquinol <=> S-Adenosyl-L-homocysteine + Ubiquinol (R12657, EC 2.1.1.64). Catalysed by 2-polyprenyl-6-hydroxyphenyl methylase / 3-demethylubiquinone-9 3-methyltransferase: AU40_12790.

## C5 isoprenoid biosynthesis, non-mevalonate pathway (module M00096, complete in this genome)
1) D-Glyceraldehyde 3-phosphate + Pyruvate <=> 1-Deoxy-D-xylulose 5-phosphate. Pyruvate + D-Glyceraldehyde 3-phosphate <=> 1-Deoxy-D-xylulose 5-phosphate + CO2 (R05636, EC 2.2.1.7). Catalysed by 1-deoxy-D-xylulose-5-phosphate synthase: AU40_02285.
2) 1-Deoxy-D-xylulose 5-phosphate <=> 2-C-Methyl-D-erythritol 4-phosphate. 2-C-Methyl-D-erythritol 4-phosphate + NADP+ <=> 1-Deoxy-D-xylulose 5-phosphate + NADPH + H+ (R05688, EC 1.1.1.267). Catalysed by 1-deoxy-D-xylulose-5-phosphate reductoisomerase: AU40_01285.
3) 2-C-Methyl-D-erythritol 4-phosphate <=> 4-(Cytidine 5'-diphospho)-2-C-methyl-D-erythritol. 2-C-Methyl-D-erythritol 4-phosphate + CTP <=> 4-(Cytidine 5'-diphospho)-2-C-methyl-D-erythritol + Diphosphate (R05633, EC 2.7.7.60). Catalysed by 2-C-methyl-D-erythritol 4-phosphate cytidylyltransferase: AU40_15830.
4) 4-(Cytidine 5'-diphospho)-2-C-methyl-D-erythritol <=> 2-Phospho-4-(cytidine 5'-diphospho)-2-C-methyl-D-erythritol. 4-(Cytidine 5'-diphospho)-2-C-methyl-D-erythritol + ATP <=> 2-Phospho-4-(cytidine 5'-diphospho)-2-C-methyl-D-erythritol + ADP (R05634, EC 2.7.1.148). Catalysed by 4-diphosphocytidyl-2-C-methyl-D-erythritol kinase: AU40_07295.
5) 2-Phospho-4-(cytidine 5'-diphospho)-2-C-methyl-D-erythritol <=> 2-C-Methyl-D-erythritol 2,4-cyclodiphosphate. 2-Phospho-4-(cytidine 5'-diphospho)-2-C-methyl-D-erythritol <=> 2-C-Methyl-D-erythritol 2,4-cyclodiphosphate + CMP (R05637, EC 4.6.1.12). Catalysed by 2-C-methyl-D-erythritol 2,4-cyclodiphosphate synthase: ispF (AU40_15825).
6) 2-C-Methyl-D-erythritol 2,4-cyclodiphosphate <=> 1-Hydroxy-2-methyl-2-butenyl 4-diphosphate. 2-C-Methyl-D-erythritol 2,4-cyclodiphosphate + 2 Reduced ferredoxin <=> 1-Hydroxy-2-methyl-2-butenyl 4-diphosphate + H2O + 2 Oxidized ferredoxin (R08689, EC 1.17.7.1). Catalysed by (E)-4-hydroxy-3-methylbut-2-enyl-diphosphate synthase: AU40_14250. Alternatively: 1-Hydroxy-2-methyl-2-butenyl 4-diphosphate + H2O + Oxidized flavodoxin <=> 2-C-Methyl-D-erythritol 2,4-cyclodiphosphate + Reduced flavodoxin (R10859, EC 1.17.7.3). Catalysed by (E)-4-hydroxy-3-methylbut-2-enyl-diphosphate synthase: AU40_14250.
7) 1-Hydroxy-2-methyl-2-butenyl 4-diphosphate <=> Isopentenyl diphosphate. 1-Hydroxy-2-methyl-2-butenyl 4-diphosphate + 2 Reduced ferredoxin + 2 H+ <=> Isopentenyl diphosphate + 2 Oxidized ferredoxin + H2O (R05884, EC 1.17.7.4). Catalysed by 4-hydroxy-3-methylbut-2-en-1-yl diphosphate reductase: ispH (AU40_00265).
8) Isopentenyl diphosphate <=> Dimethylallyl diphosphate (R01123, EC 5.3.3.2). Catalysed by isopentenyl-diphosphate Delta-isomerase: AU40_16485.

## Thiamine biosynthesis, prokaryotes, AIR (+ DXP/tyrosine) => TMP/TPP (module M00127, complete in this genome)
1) Sulfur-carrier protein <=> Adenylyl-[sulfur-carrier protein]. Sulfur-carrier protein + ATP <=> Adenylyl-[sulfur-carrier protein] + Diphosphate (R07459, EC 2.7.7.73). Catalysed by sulfur carrier protein ThiS adenylyltransferase: AU40_22840.
2) Adenylyl-[sulfur-carrier protein] <=> Thiocarboxy-[sulfur-carrier protein]. [Enzyme]-S-sulfanylcysteine + Adenylyl-[sulfur-carrier protein] + Reduced acceptor <=> AMP + Thiocarboxy-[sulfur-carrier protein] + [Enzyme]-cysteine + Acceptor (R07461, EC 2.8.1.4). Catalysed by tRNA uracil 4-sulfurtransferase: AU40_02305.
3) New starting compound: L-Tyrosine <=> Iminoglycine. L-Tyrosine + S-Adenosyl-L-methionine + Reduced acceptor <=> Iminoglycine + 4-Cresol + 5'-Deoxyadenosine + L-Methionine + Acceptor (R10246, EC 4.1.99.19). Catalysed by 2-iminoacetate synthase: thiH (AU40_22825).
4) 1-Deoxy-D-xylulose 5-phosphate + Iminoglycine + Thiocarboxy-[sulfur-carrier protein] <=> 2-[(2R,5Z)-2-Carboxy-4-methylthiazol-5(2H)-ylidene]ethyl phosphate. 1-Deoxy-D-xylulose 5-phosphate + Iminoglycine + Thiocarboxy-[sulfur-carrier protein] <=> 2-[(2R,5Z)-2-Carboxy-4-methylthiazol-5(2H)-ylidene]ethyl phosphate + Sulfur-carrier protein + 2 H2O (R10247, EC 2.8.1.10). Catalysed by thiazole synthase: AU40_22830.
5) 2-[(2R,5Z)-2-Carboxy-4-methylthiazol-5(2H)-ylidene]ethyl phosphate <=> 2-(2-Carboxy-4-methylthiazol-5-yl)ethyl phosphate. Reaction R09977. No gene is listed for this step.
6) New starting compound: Aminoimidazole ribotide <=> 4-Amino-2-methyl-5-(phosphooxymethyl)pyrimidine. Aminoimidazole ribotide + S-Adenosyl-L-methionine <=> 4-Amino-2-methyl-5-(phosphooxymethyl)pyrimidine + 5'-Deoxyadenosine + L-Methionine + Formate + CO (R03472, EC 4.1.99.17). Catalysed by phosphomethylpyrimidine synthase: AU40_22850.
7) 4-Amino-2-methyl-5-(phosphooxymethyl)pyrimidine <=> 4-Amino-5-hydroxymethyl-2-methylpyrimidine diphosphate. ATP + 4-Amino-2-methyl-5-(phosphooxymethyl)pyrimidine <=> ADP + 4-Amino-5-hydroxymethyl-2-methylpyrimidine diphosphate (R04509, EC 2.7.4.7). Catalysed by hydroxymethylpyrimidine/phosphomethylpyrimidine kinase: AU40_12100.
8) 4-Amino-5-hydroxymethyl-2-methylpyrimidine diphosphate + 2-(2-Carboxy-4-methylthiazol-5-yl)ethyl phosphate <=> Thiamin monophosphate. 4-Amino-5-hydroxymethyl-2-methylpyrimidine diphosphate + 2-(2-Carboxy-4-methylthiazol-5-yl)ethyl phosphate <=> Thiamin monophosphate + Diphosphate + CO2 (R10712, EC 2.5.1.3). Catalysed by thiamine-phosphate pyrophosphorylase: AU40_22845.
9) Thiamin monophosphate <=> Thiamin diphosphate. ATP + Thiamin monophosphate <=> ADP + Thiamin diphosphate (R00617, EC 2.7.4.16). Catalysed by thiamine-monophosphate kinase: AU40_02270.

## Deoxyribonucleotide biosynthesis, ADP/GDP/CDP/UDP => dATP/dGTP/dCTP/dUTP (module M00053, complete in this genome)
1) ADP <=> dADP. dADP + Thioredoxin disulfide + H2O <=> Thioredoxin + ADP (R02017, EC 1.17.4.1). Catalysed by ribonucleoside-diphosphate reductase alpha chain: AU40_12800, AU40_15150; ribonucleoside-diphosphate reductase beta chain: AU40_12805, AU40_15155.
2) dADP <=> dATP. ATP + dADP <=> ADP + dATP (R01137, EC 2.7.4.6). Catalysed by nucleoside-diphosphate kinase: AU40_14270.
3) New starting compound: GDP <=> dGDP. dGDP + Thioredoxin disulfide + H2O <=> GDP + Thioredoxin (R02019, EC 1.17.4.1). Catalysed by ribonucleoside-diphosphate reductase alpha chain: AU40_12800, AU40_15150; ribonucleoside-diphosphate reductase beta chain: AU40_12805, AU40_15155.
4) dGDP <=> dGTP. ATP + dGDP <=> ADP + dGTP (R01857, EC 2.7.4.6). Catalysed by nucleoside-diphosphate kinase: AU40_14270.
5) New starting compound: CDP <=> dCDP. dCDP + Thioredoxin disulfide + H2O <=> Thioredoxin + CDP (R02024, EC 1.17.4.1). Catalysed by ribonucleoside-diphosphate reductase alpha chain: AU40_12800, AU40_15150; ribonucleoside-diphosphate reductase beta chain: AU40_12805, AU40_15155.
6) dCDP <=> dCTP. ATP + dCDP <=> ADP + dCTP (R02326, EC 2.7.4.6). Catalysed by nucleoside-diphosphate kinase: AU40_14270.
7) New starting compound: UDP <=> dUDP. dUDP + Thioredoxin disulfide + H2O <=> Thioredoxin + UDP (R02018, EC 1.17.4.1). Catalysed by ribonucleoside-diphosphate reductase alpha chain: AU40_12800, AU40_15150; ribonucleoside-diphosphate reductase beta chain: AU40_12805, AU40_15155.
8) dUDP <=> dUTP. ATP + dUDP <=> ADP + dUTP (R02331, EC 2.7.4.6). Catalysed by nucleoside-diphosphate kinase: AU40_14270.

## Gluconeogenesis, oxaloacetate => fructose-6P (module M00003, complete in this genome)
1) Oxaloacetate <=> Phosphoenolpyruvate. ATP + Oxaloacetate <=> ADP + Phosphoenolpyruvate + CO2 (R00341, EC 4.1.1.49). Catalysed by phosphoenolpyruvate carboxykinase (ATP): AU40_19135.
2) Phosphoenolpyruvate <=> 2-Phospho-D-glycerate. Reaction R00658 (eno), as in step 9 of module M00001.
3) 2-Phospho-D-glycerate <=> 3-Phospho-D-glycerate. Reaction R01518 (gpmA, AU40_20290, AU40_25075), as in step 8 of module M00001.
4) 3-Phospho-D-glycerate <=> 3-Phospho-D-glyceroyl phosphate. Reaction R01512 (AU40_16695), as in step 7 of module M00001.
5) 3-Phospho-D-glyceroyl phosphate <=> D-Glyceraldehyde 3-phosphate. Reaction R01061 (AU40_10185), as in step 6 of module M00001.
6) D-Glyceraldehyde 3-phosphate <=> Glycerone phosphate. Reaction R01015 (AU40_22350), as in step 5 of module M00001.
7) Glycerone phosphate + D-Glyceraldehyde 3-phosphate <=> D-Fructose 1,6-bisphosphate. Reaction R01068 (AU40_16690, AU40_12075), as in step 4 of module M00001.
8) D-Fructose 1,6-bisphosphate <=> D-Fructose 6-phosphate. D-Fructose 1,6-bisphosphate + H2O <=> D-Fructose 6-phosphate + Orthophosphate (R00762, EC 3.1.3.11). Catalysed by fructose-1,6-bisphosphatase II: AU40_22375; fructose-1,6-bisphosphatase I: AU40_24155.

## Siroheme biosynthesis, glutamyl-tRNA => siroheme (module M00846, complete in this genome)
1) L-Glutamyl-tRNA(Glu) <=> (S)-4-Amino-5-oxopentanoate. Reaction R04109 (hemA), as in step 2 of module M00121.
2) (S)-4-Amino-5-oxopentanoate <=> 5-Aminolevulinate. Reaction R02272 (AU40_01185), as in step 3 of module M00121.
3) 5-Aminolevulinate <=> Porphobilinogen. Reaction R00036 (AU40_02010), as in step 4 of module M00121.
4) Porphobilinogen <=> Hydroxymethylbilane. Reaction R00084 (hemC), as in step 5 of module M00121.
5) Hydroxymethylbilane <=> Uroporphyrinogen III. Reaction R03165 (hemD), as in step 6 of module M00121.
6) Uroporphyrinogen III <=> Precorrin 2. 2 S-Adenosyl-L-methionine + Uroporphyrinogen III <=> 2 S-Adenosyl-L-homocysteine + Precorrin 2 (R03194, EC 2.1.1.107). Catalysed by uroporphyrin-III C-methyltransferase / precorrin-2 dehydrogenase / sirohydrochlorin ferrochelatase: cysG (AU40_19005); uroporphyrin-III C-methyltransferase: AU40_21535.
7) Precorrin 2 <=> Sirohydrochlorin. Precorrin 2 + NAD+ <=> Sirohydrochlorin + NADH + H+ (R03947, EC 1.3.1.76). Catalysed by uroporphyrin-III C-methyltransferase / precorrin-2 dehydrogenase / sirohydrochlorin ferrochelatase: cysG.
8) Sirohydrochlorin <=> Siroheme. Siroheme + 2 H+ <=> Fe2+ + Sirohydrochlorin (R02864, EC 4.99.1.4). Catalysed by uroporphyrin-III C-methyltransferase / precorrin-2 dehydrogenase / sirohydrochlorin ferrochelatase: cysG.

## Ubiquinone biosynthesis, O2-independent, prokaryotes, chorismate (+ polyprenyl-PP) => ubiquinol (module M00989, complete in this genome)
1) Chorismate <=> 4-Hydroxybenzoate. Reaction R01302 (ubiC), as in step 1 of module M00117.
2) 4-Hydroxybenzoate + all-trans-Polyprenyl diphosphate <=> 4-Hydroxy-3-polyprenylbenzoate. Reaction R05000 (ubiA), as in step 2 of module M00117.
3) 4-Hydroxy-3-polyprenylbenzoate <=> 2-Polyprenylphenol. Reaction R04985 (AU40_21765, AU40_13250, AU40_15785), as in step 3 of module M00117.
4) 2-Polyprenylphenol <=> 2-Polyprenyl-6-hydroxyphenol. 2-Polyprenylphenol + Prephenate + Acceptor <=> 2-Polyprenyl-6-hydroxyphenol + Phenylpyruvate + CO2 + Reduced acceptor (R13439, EC 1.97.1.15). Catalysed by 2-(all-trans-polyprenyl)phenol 6-hydroxylase (prephenate) UbiU: AU40_17840; 2-(all-trans-polyprenyl)phenol 6-hydroxylase (prephenate) UbiV: AU40_17845.
5) 2-Polyprenyl-6-hydroxyphenol <=> 2-Polyprenyl-6-methoxyphenol. Reaction R08769 (AU40_12790), as in step 5 of module M00117.
6) 2-Polyprenyl-6-methoxyphenol <=> 2-Methoxy-6-all-trans-polyprenyl-1,4-benzoquinol. 2-Polyprenyl-6-methoxyphenol + Prephenate + Acceptor <=> 2-Methoxy-6-all-trans-polyprenyl-1,4-benzoquinol + Phenylpyruvate + CO2 + Reduced acceptor (R13440, EC 1.97.1.15). Catalysed by 2-(all-trans-polyprenyl)phenol 6-hydroxylase (prephenate) UbiU: AU40_17840; 2-(all-trans-polyprenyl)phenol 6-hydroxylase (prephenate) UbiV: AU40_17845.
7) 2-Methoxy-6-all-trans-polyprenyl-1,4-benzoquinol <=> 5-Methoxy-2-methyl-3-(all-trans-polyprenyl)benzene-1,4-diol. Reaction R09737 (ubiE), as in step 7 of module M00117.
8) 5-Methoxy-2-methyl-3-(all-trans-polyprenyl)benzene-1,4-diol <=> 3-Demethylubiquinol. 5-Methoxy-2-methyl-3-(all-trans-polyprenyl)benzene-1,4-diol + Prephenate + Acceptor <=> 3-Demethylubiquinol + Phenylpyruvate + CO2 + Reduced acceptor (R13441, EC 1.97.1.15). Catalysed by 2-(all-trans-polyprenyl)phenol 6-hydroxylase (prephenate) UbiU: AU40_17840; 2-(all-trans-polyprenyl)phenol 6-hydroxylase (prephenate) UbiV: AU40_17845.
9) 3-Demethylubiquinol <=> Ubiquinol. Reaction R12657 (AU40_12790), as in step 9 of module M00117.

## PreQ1 biosynthesis, GTP => 7-Aminomethyl-7-deazaguanine (module M00988, complete in this genome)
1) GTP <=> Formamidopyrimidine nucleoside triphosphate. Reaction R00428 (folE), as in step 1 of module M00126.
2) Formamidopyrimidine nucleoside triphosphate <=> 2,5-Diaminopyrimidine nucleoside triphosphate. Reaction R05046 (folE), as in step 2 of module M00126.
3) 2,5-Diaminopyrimidine nucleoside triphosphate <=> 2,5-Diamino-6-(5'-triphosphoryl-3',4'-trihydroxy-2'-oxopentyl)-amino-4-oxopyrimidine. Reaction R05048 (folE), as in step 3 of module M00126.
4) 2,5-Diamino-6-(5'-triphosphoryl-3',4'-trihydroxy-2'-oxopentyl)-amino-4-oxopyrimidine <=> 7,8-Dihydroneopterin 3'-triphosphate. Reaction R04639 (folE), as in step 4 of module M00126.
5) 7,8-Dihydroneopterin 3'-triphosphate <=> 6-Carboxy-5,6,7,8-tetrahydropterin. 7,8-Dihydroneopterin 3'-triphosphate + H2O <=> 6-Carboxy-5,6,7,8-tetrahydropterin + Acetaldehyde + Triphosphate (R09959, EC 4.1.2.50). Catalysed by 6-pyruvoyltetrahydropterin/6-carboxytetrahydropterin synthase: AU40_15940.
6) 6-Carboxy-5,6,7,8-tetrahydropterin <=> 7-Carboxy-7-carbaguanine. 6-Carboxy-5,6,7,8-tetrahydropterin <=> 7-Carboxy-7-carbaguanine + Ammonia (R10002, EC 4.3.99.3). Catalysed by 7-carboxy-7-deazaguanine synthase: AU40_15955.
7) 7-Carboxy-7-carbaguanine <=> 7-Cyano-7-carbaguanine. 2 ATP + Ammonia + 7-Carboxy-7-carbaguanine <=> 2 AMP + 2 Diphosphate + 7-Cyano-7-carbaguanine (R09978, EC 6.3.4.20). Catalysed by 7-cyano-7-deazaguanine synthase: AU40_02470.
8) 7-Cyano-7-carbaguanine <=> 7-Aminomethyl-7-carbaguanine. 7-Aminomethyl-7-carbaguanine + 2 NADP+ <=> 7-Cyano-7-carbaguanine + 2 NADPH + 2 H+ (R07605, EC 1.7.1.13). Catalysed by 7-cyano-7-deazaguanine reductase: queF (AU40_16080).

## Shikimate pathway, phosphoenolpyruvate + erythrose-4P => chorismate (module M00022, complete in this genome)
1) Phosphoenolpyruvate + D-Erythrose 4-phosphate <=> 2-Dehydro-3-deoxy-D-arabino-heptonate 7-phosphate. Phosphoenolpyruvate + D-Erythrose 4-phosphate + H2O <=> 2-Dehydro-3-deoxy-D-arabino-heptonate 7-phosphate + Orthophosphate (R01826, EC 2.5.1.54). Catalysed by 3-deoxy-7-phosphoheptulonate synthase: AU40_04070, AU40_09815, AU40_14780.
2) 2-Dehydro-3-deoxy-D-arabino-heptonate 7-phosphate <=> 3-Dehydroquinate. 2-Dehydro-3-deoxy-D-arabino-heptonate 7-phosphate <=> 3-Dehydroquinate + Orthophosphate (R03083, EC 4.2.3.4). Catalysed by 3-dehydroquinate synthase: aroB (AU40_19045).
3) 3-Dehydroquinate <=> 3-Dehydroshikimate. 3-Dehydroquinate <=> 3-Dehydroshikimate + H2O (R03084, EC 4.2.1.10). Catalysed by 3-dehydroquinate dehydratase I: AU40_09740.
4) 3-Dehydroshikimate <=> Shikimate. Shikimate + NADP+ <=> 3-Dehydroshikimate + NADPH + H+ (R02413, EC 1.1.1.25, 1.1.1.282). Catalysed by shikimate dehydrogenase: AU40_18585, AU40_21130; quinate/shikimate dehydrogenase: AU40_09735.
5) Shikimate <=> Shikimate 3-phosphate. ATP + Shikimate <=> ADP + Shikimate 3-phosphate (R02412, EC 2.7.1.71). Catalysed by shikimate kinase: AU40_02100, aroK (AU40_19050).
6) Shikimate 3-phosphate <=> 5-O-(1-Carboxyvinyl)-3-phosphoshikimate. Phosphoenolpyruvate + Shikimate 3-phosphate <=> Orthophosphate + 5-O-(1-Carboxyvinyl)-3-phosphoshikimate (R03460, EC 2.5.1.19). Catalysed by 3-phosphoshikimate 1-carboxyvinyltransferase: AU40_05095.
7) 5-O-(1-Carboxyvinyl)-3-phosphoshikimate <=> Chorismate. 5-O-(1-Carboxyvinyl)-3-phosphoshikimate <=> Chorismate + Orthophosphate (R01714, EC 4.2.3.5). Catalysed by chorismate synthase: AU40_13400.

## Pyridoxal phosphate biosynthesis, erythrose-4P => pyridoxal-P (module M00124, complete in this genome)
1) D-Erythrose 4-phosphate <=> 4-Phospho-D-erythronate. D-Erythrose 4-phosphate + NAD+ + H2O <=> 4-Phospho-D-erythronate + NADH + H+ (R01825, EC 1.2.1.72). Catalysed by D-erythrose 4-phosphate dehydrogenase: gapA (AU40_16700).
2) 4-Phospho-D-erythronate <=> 2-Oxo-3-hydroxy-4-phosphobutanoate. 4-Phospho-D-erythronate + NAD+ <=> 2-Oxo-3-hydroxy-4-phosphobutanoate + NADH + H+ (R04210, EC 1.1.1.290). Catalysed by erythronate-4-phosphate dehydrogenase: AU40_13330.
3) 2-Oxo-3-hydroxy-4-phosphobutanoate <=> O-Phospho-4-hydroxy-L-threonine. O-Phospho-4-hydroxy-L-threonine + 2-Oxoglutarate <=> 2-Oxo-3-hydroxy-4-phosphobutanoate + L-Glutamate (R05085, EC 2.6.1.52). Catalysed by phosphoserine aminotransferase: AU40_05085.
4) O-Phospho-4-hydroxy-L-threonine <=> 2-Amino-3-oxo-4-phosphonooxybutyrate. O-Phospho-4-hydroxy-L-threonine + NAD+ <=> 2-Amino-3-oxo-4-phosphonooxybutyrate + NADH + H+ (R05681, EC 1.1.1.262). Catalysed by 4-hydroxythreonine-4-phosphate dehydrogenase: pdxA (AU40_00515).
5) 2-Amino-3-oxo-4-phosphonooxybutyrate <=> 3-Amino-2-oxopropyl phosphate. 2-Amino-3-oxo-4-phosphonooxybutyrate <=> 3-Amino-2-oxopropyl phosphate + CO2 (R07406, EC 1.1.1.262). Catalysed by 4-hydroxythreonine-4-phosphate dehydrogenase: pdxA.
6) 3-Amino-2-oxopropyl phosphate <=> Pyridoxine phosphate. 3-Amino-2-oxopropyl phosphate + 1-Deoxy-D-xylulose 5-phosphate <=> Pyridoxine phosphate + Orthophosphate + 2 H2O (R05838, EC 2.6.99.2). Catalysed by pyridoxine 5-phosphate synthase: AU40_14570.
7) Pyridoxine phosphate <=> Pyridoxal phosphate. Pyridoxine phosphate + Oxygen <=> Hydrogen peroxide + Pyridoxal phosphate (R00278, EC 1.4.3.5). Catalysed by pyridoxamine 5'-phosphate oxidase: AU40_09265.

## Lysine degradation, bacteria, L-lysine => succinate (module M00956, complete in this genome)
1) L-Lysine <=> Cadaverine. L-Lysine <=> Cadaverine + CO2 (R00462, EC 4.1.1.18). Catalysed by lysine decarboxylase: AU40_01360, AU40_14470.
2) Cadaverine <=> 5-Aminopentanal. Cadaverine + 2-Oxoglutarate <=> 5-Aminopentanal + L-Glutamate (R12214, EC 2.6.1.82). Catalysed by putrescine aminotransferase: AU40_17555.
3) 5-Aminopentanal <=> 5-Aminopentanoate. 5-Aminopentanal + NAD+ + H2O <=> 5-Aminopentanoate + NADH + H+ (R12215, EC 1.2.1.19). Catalysed by aminobutyraldehyde dehydrogenase: AU40_08455.
4) 5-Aminopentanoate <=> 5-Oxopentanoate. 5-Aminopentanoate + 2-Oxoglutarate <=> 5-Oxopentanoate + L-Glutamate (R02274, EC 2.6.1.48). Catalysed by 4-aminobutyrate aminotransferase / (S)-3-amino-2-methylpropionate transaminase / 5-aminovalerate transaminase: AU40_15065.
5) 5-Oxopentanoate <=> Glutarate. 5-Oxopentanoate + NAD+ + H2O <=> Glutarate + NADH + H+ (R02401, EC 1.2.1.20). Catalysed by succinate-semialdehyde dehydrogenase / glutarate-semialdehyde dehydrogenase: gabD (AU40_15060), AU40_24715.
6) Glutarate + 2-Oxoglutarate <=> (S)-2-Hydroxyglutarate + Succinate. Glutarate + 2-Oxoglutarate + Oxygen <=> (S)-2-Hydroxyglutarate + Succinate + CO2 (R12216, EC 1.14.11.64). Catalysed by glutarate dioxygenase: AU40_15050.
7) (S)-2-Hydroxyglutarate <=> 2-Oxoglutarate. (S)-2-Hydroxyglutarate + Quinone <=> 2-Oxoglutarate + Hydroquinone (R12217, EC 1.1.5.13). Catalysed by (S)-2-hydroxyglutarate dehydrogenase: AU40_15055.

## UDP-MurNAc biosynthesis, Fru-6P => UDP-MurNAc (module M00995, complete in this genome)
1) D-Fructose 6-phosphate <=> D-Glucosamine 6-phosphate. L-Glutamine + D-Fructose 6-phosphate <=> L-Glutamate + D-Glucosamine 6-phosphate (R00768, EC 2.6.1.16). Catalysed by glutamine---fructose-6-phosphate transaminase (isomerizing): AU40_21140.
2) D-Glucosamine 6-phosphate <=> alpha-D-Glucosamine 1-phosphate. alpha-D-Glucosamine 1-phosphate <=> D-Glucosamine 6-phosphate (R02060, EC 5.4.2.10). Catalysed by phosphoglucosamine mutase: glmM (AU40_17945).
3) alpha-D-Glucosamine 1-phosphate <=> N-Acetyl-alpha-D-glucosamine 1-phosphate. Acetyl-CoA + alpha-D-Glucosamine 1-phosphate <=> CoA + N-Acetyl-alpha-D-glucosamine 1-phosphate (R05332, EC 2.3.1.157). Catalysed by bifunctional UDP-N-acetylglucosamine pyrophosphorylase / glucosamine-1-phosphate N-acetyltransferase: glmU (AU40_21145).
4) N-Acetyl-alpha-D-glucosamine 1-phosphate <=> UDP-N-acetyl-alpha-D-glucosamine. UTP + N-Acetyl-alpha-D-glucosamine 1-phosphate <=> Diphosphate + UDP-N-acetyl-alpha-D-glucosamine (R00416, EC 2.7.7.23). Catalysed by bifunctional UDP-N-acetylglucosamine pyrophosphorylase / glucosamine-1-phosphate N-acetyltransferase: glmU.
5) UDP-N-acetyl-alpha-D-glucosamine <=> UDP-N-acetyl-3-(1-carboxyvinyl)-D-glucosamine. Phosphoenolpyruvate + UDP-N-acetyl-alpha-D-glucosamine <=> UDP-N-acetyl-3-(1-carboxyvinyl)-D-glucosamine + Orthophosphate (R00660, EC 2.5.1.7). Catalysed by UDP-N-acetylglucosamine 1-carboxyvinyltransferase: AU40_18025.
6) UDP-N-acetyl-3-(1-carboxyvinyl)-D-glucosamine <=> UDP-N-acetylmuramate. UDP-N-acetylmuramate + NAD+ <=> UDP-N-acetyl-3-(1-carboxyvinyl)-D-glucosamine + NADH + H+ (R03191, EC 1.3.1.98). Catalysed by UDP-N-acetylmuramate dehydrogenase: AU40_22690. Alternatively: UDP-N-acetylmuramate + NADP+ <=> UDP-N-acetyl-3-(1-carboxyvinyl)-D-glucosamine + NADPH + H+ (R03192, EC 1.3.1.98). Catalysed by UDP-N-acetylmuramate dehydrogenase: AU40_22690.
